Pathway: Sulfur relay system - Prochlorococcus marinus subsp. marinus CCMP1375
KEGG pathway pma04122
Organism: Prochlorococcus marinus subsp. marinus CCMP1375 (Prokaryotes > Bacteria > Cyanobacteriota > Prochlorococcus)
Derived from the reference map by orthology, which does not show that the pathway is active here.
Class: Genetic Information Processing > Folding, sorting and degradation

Interactions and regulation (reference wiring, genes placed by orthology):
nifS activates thiF.

Genes:
nifS (Pro_0195): Cysteine desulfurase [K04487; EC 2.8.1.7]
nifS (Pro_0949): Cysteine sulfinate desulfinase/cysteine desulfurase [K04487; EC 2.8.1.7]
trmU (Pro_1365): Predicted tRNA(5-methylaminomethyl-2-thiouridylate) methyltransferase [K00566; EC 2.8.1.13]
thiF (Pro_1724): Dinucleotide-utilizing enzyme [K21147; EC 2.7.7.80, 2.7.7.-, 2.8.1.11, 2.8.1.-]
thiS (Pro_1349): Sulfur transfer protein [K03154]
